One subsystem of AGORA2 Escherichia coli P0302308 2, a genome-scale metabolic model of Escherichia coli P0302308 2, version 2.01: 17 reactions and 26 genes.

1. Formate Dehydrogenase, EC 1.2.1.2
   Formate + Nicotinamide adenine dinucleotide → Carbon dioxide + Nicotinamide adenine dinucleotide - reduced  (cytosol)
   Genes: ECP03023082_RS08865 or (ECP03023082_RS08850 or ECP03023082_RS08855) or ECP03023082_RS08860 or ECP03023082_RS09000 or ECP03023082_RS21625 or ECP03023082_RS21615 or ECP03023082_RS21620 or ECP03023082_RS06390 or ECP03023082_RS21635

2. Glycolaldehyde dehydrogenase, EC 1.2.1.21
   glycolaldehyde + Water + Nicotinamide adenine dinucleotide ⇌ glycolate + 2 proton + Nicotinamide adenine dinucleotide - reduced  (cytosol)
   Genes: ECP03023082_RS08190

3. Glycolate oxidase, EC 1.1.3.15
   glycolate + O2 → glyoxylate + Hydrogen peroxide  (cytosol)
   Genes: unknown gene and ECP03023082_RS16540

4. glyoxalate carboligase, EC 4.1.1.47
   2 glyoxylate + proton → 2-Hydroxy-3-oxopropanoate + Carbon dioxide  (cytosol)
   Genes: ECP03023082_RS02690

5. hydroxypyruvate isomerase, EC 5.3.1.22
   3-hydroxypyruvate ⇌ 2-Hydroxy-3-oxopropanoate  (cytosol)
   Genes: ECP03023082_RS15030 or ECP03023082_RS02695

6. tartronate semialdehyde reductase irreversible
   2-Hydroxy-3-oxopropanoate + proton + Nicotinamide adenine dinucleotide - reduced → D-glycerate + Nicotinamide adenine dinucleotide  (cytosol)
   Genes: ECP03023082_RS02700 or ECP03023082_RS17595

7. tartronate semialdehyde reductase, NADP, EC 1.1.1.60
   2-Hydroxy-3-oxopropanoate + proton + Nicotinamide adenine dinucleotide phosphate - reduced ⇌ D-glycerate + Nicotinamide adenine dinucleotide phosphate  (cytosol)
   Genes: ECP03023082_RS17595 or ECP03023082_RS02700

8. Glyoxylate synthase, reversible, EC 2.3.3.9
   Coenzyme A + proton + L-malate ⇌ Acetyl-CoA + glyoxylate + Water  (cytosol)
   Genes: 1116154.3.3315_45.peg or 1116154.3.4427_44.peg

9. Glycolate oxidase, EC 1.1.3.15
   glycolate + Ubiquinone-8 → glyoxylate + Ubiquinol-8  (cytosol)
   Genes: ECP03023082_RS16535 and ECP03023082_RS16530 and ECP03023082_RS16540

10. Glycolate oxidase, EC 1.1.3.15
   glycolate + Menaquinone 8 → glyoxylate + Menaquinol 8  (cytosol)
   Genes: ECP03023082_RS16535 and ECP03023082_RS16530 and ECP03023082_RS16540

11. Glycolate oxidase, EC 1.1.3.15
   2-Demethylmenaquinone 8 + glycolate → 2-Demethylmenaquinol 8 + glyoxylate  (cytosol)
   Genes: ECP03023082_RS16530 and ECP03023082_RS16540 and ECP03023082_RS16535

12. lacaldehyde reductase (S-propane-1,2-diol forming), EC 1.1.1.77
   proton + (S)-lactaldehyde + Nicotinamide adenine dinucleotide - reduced ⇌ (S)-propane-1,2-diol + Nicotinamide adenine dinucleotide  (cytosol)
   Genes: ECP03023082_RS15445

13. Phosphoglycolate Phosphatase, EC 3.1.3.18
   2-phosphonatoglycolate(3-) + Water → glycolate + hydrogenphosphate  (cytosol)
   Genes: ECP03023082_RS18750

14. (R,R)-tartrate carboxy-lyase (D-glycerate-forming), irreversible
   proton + L-tartrate → Carbon dioxide + D-glycerate  (cytosol)
   Genes: ECP03023082_RS10150 and ECP03023082_RS10150

15. L(+)-tartrate dehydratase, EC 4.2.1.32
   L-tartrate → Water + Oxaloacetate  (cytosol)
   Genes: ECP03023082_RS17270 or ECP03023082_RS17265

16. tartrate dehydrogenase, EC 1.1.1.93
   Nicotinamide adenine dinucleotide + L-tartrate ⇌ proton + Nicotinamide adenine dinucleotide - reduced + Oxaloglycolate  (cytosol)
   Genes: ECP03023082_RS10150 and ECP03023082_RS10150

17. meso-Tartaric acid:NAD+ oxidoreductase, EC 1.1.1.93
   Nicotinamide adenine dinucleotide + meso-Tartrate ⇌ proton + Nicotinamide adenine dinucleotide - reduced + Oxaloglycolate  (cytosol)
   Genes: ECP03023082_RS10150 and ECP03023082_RS10150

Genes: ECP03023082_RS08865, ECP03023082_RS08850, ECP03023082_RS08855, ECP03023082_RS08860, ECP03023082_RS09000, ECP03023082_RS21625, ECP03023082_RS21615, ECP03023082_RS21620, ECP03023082_RS06390, ECP03023082_RS21635, ECP03023082_RS08190, ECP03023082_RS02690, 1116154.3.3315_45.peg, 1116154.3.4427_44.peg, ECP03023082_RS16540, ECP03023082_RS16535, ECP03023082_RS16530, ECP03023082_RS15030, ECP03023082_RS02695, ECP03023082_RS15445, ECP03023082_RS18750, ECP03023082_RS10150, ECP03023082_RS17270, ECP03023082_RS17265, ECP03023082_RS02700, ECP03023082_RS17595

Subsystem: Glyoxylate and dicarboxylate metabolism